PJ (cumbof/muODE): Calvin-Benson-Bassham cycle
Organism: an organism or community that the file does not name
24 reactions and 8 genes.

1. D-Fructose-1,6-bisphosphate 1-phosphohydrolase (rxn00549_c0), EC 3.1.3.11
   H2O + D-fructose-1,6-bisphosphate → Phosphate + D-fructose-6-phosphate  (cytosol)
   Genes: CP102285_1_1681
   KEGG R00762; MetaNetX MNXR106670

2. D-Fructose 6-phosphate:D-glyceraldehyde-3-phosphate glycolaldehyde transferase (rxn00785_c0), EC 2.2.1.1
   D-fructose-6-phosphate + Glyceraldehyde3-phosphate ⇌ D-Xylulose5-phosphate + D-Erythrose4-phosphate  (cytosol)
   Genes: CP102285_1_801
   KEGG R01067; MetaNetX MNXR106812

3. D-Ribulose-5-phosphate 3-epimerase (rxn01116_c0), EC 5.1.3.1
   D-Ribulose5-phosphate ⇌ D-Xylulose5-phosphate  (cytosol)
   Genes: CP102285_1_775
   KEGG R01529; MetaNetX MNXR104083

4. Sedoheptulose-7-phosphate:D-glyceraldehyde-3-phosphate glycolaldehyde transferase (rxn01200_c0), EC 2.2.1.1
   Glyceraldehyde3-phosphate + Sedoheptulose7-phosphate ⇌ ribose-5-phosphate + D-Xylulose5-phosphate  (cytosol)
   Genes: CP102285_1_801
   MetaNetX MNXR107105

5. D-ribose-5-phosphate aldose-ketose-isomerase (rxn00777_c0), EC 5.3.1.6
   ribose-5-phosphate ⇌ D-Ribulose5-phosphate  (cytosol)
   MetaNetX MNXR106809

6. D-ribose-5-phosphate aldose-ketose-isomerase (rxn15114_c0), EC 5.3.1.6
   alpha-D-Ribose 5-phosphate ⇌ D-Ribulose5-phosphate  (cytosol)

7. sedoheptulose-7-phosphate:D-glyceraldehyde-3-phosphate glycolaldehydetransferase (rxn04443_c0), EC 2.2.1.1
   ribose-5-phosphate + Aminofructose 6-phosphate ⇌ Sedoheptulose7-phosphate + Iminoerythrose 4-phosphate  (cytosol)
   Genes: CP102285_1_801
   MetaNetX MNXR110376

8. D-Sedoheptulose-7-phosphate:thiamin diphosphate glycolaldehydetransferase (rxn04678_c0), EC 2.2.1.1
   TPP + Sedoheptulose7-phosphate ⇌ ribose-5-phosphate + 2-(1,2-Dihydroxyethyl)-TPP  (cytosol)
   Genes: CP102285_1_801
   MetaNetX MNXR110600

9. D-xylulose-5-phosphate:thiamin diphosphate glycolaldehydetransferase (rxn04676_c0), EC 2.2.1.1
   TPP + D-Xylulose5-phosphate ⇌ Glyceraldehyde3-phosphate + 2-(1,2-Dihydroxyethyl)-TPP  (cytosol)
   Genes: CP102285_1_801
   KEGG R06861; MetaNetX MNXR110598

10. D-glyceraldehyde-3-phosphate aldose-ketose-isomerase (rxn00747_c0), EC 5.3.1.1
   Glyceraldehyde3-phosphate ⇌ Glycerone-phosphate  (cytosol)
   Genes: CP102285_1_3459
   KEGG R01015; MetaNetX MNXR104918

11. D-fructose-1,6-bisphosphate D-glyceraldehyde-3-phosphate-lyase (glycerone-phosphate-forming) (rxn00786_c0), EC 4.1.2.13
   D-fructose-1,6-bisphosphate ⇌ Glycerone-phosphate + Glyceraldehyde3-phosphate  (cytosol)
   Genes: CP102285_1_1793 or CP102285_1_1904
   KEGG R01068; MetaNetX MNXR99459

12. Sedoheptulose 1,7-bisphosphate D-glyceraldehyde-3-phosphate-lyase (rxn01334_c0), EC 4.1.2.13
   Sedoheptulose 1,7-bisphosphate ⇌ Glycerone-phosphate + D-Erythrose4-phosphate  (cytosol)
   Genes: CP102285_1_1793 or CP102285_1_1904
   KEGG R01829; MetaNetX MNXR99461

13. D-Fructose 1-phosphate D-glyceraldehyde-3-phosphate-lyase (rxn01870_c0), EC 4.1.2.13
   D-fructose-1-phosphate ⇌ Glycerone-phosphate + D-Glyceraldehyde  (cytosol)
   Genes: CP102285_1_1793 or CP102285_1_1904
   KEGG R02568; MetaNetX MNXR99460

14. beta-D-fructose-1,6-bisphosphate D-glyceraldehyde-3-phosphate-lyase (glycerone-phosphate-forming) (rxn15116_c0), EC 4.1.2.13
   1,6-di-O-phosphonato-beta-D-fructofuranose ⇌ Glycerone-phosphate + Glyceraldehyde3-phosphate  (cytosol)
   Genes: CP102285_1_1793 or CP102285_1_1904

15. D-Glyceraldehyde-3-phosphate:NAD+ oxidoreductase(phosphorylating) (rxn00781_c0), EC 1.2.1.12
   Phosphate + NAD + Glyceraldehyde3-phosphate ⇌ H+ + NADH + 1,3-Bisphospho-D-glycerate  (cytosol)
   Genes: CP102285_1_1943
   KEGG R01061; MetaNetX MNXR100040

16. D-Glyceraldehyde-3-phosphate:NADP+ oxidoreductase(phosphorylating) (rxn00782_c0), EC 1.2.1.13
   H+ + NADPH + 1,3-Bisphospho-D-glycerate → Phosphate + NADP + Glyceraldehyde3-phosphate  (cytosol)
   Genes: CP102285_1_1943
   KEGG R01063; MetaNetX MNXR100041

17. Sedoheptulose-7-phosphate:D-glyceraldehyde-3-phosphate glycolaldehyde transferase (rxn15228_c0), EC 2.2.1.1
   Glyceraldehyde3-phosphate + Sedoheptulose7-phosphate ⇌ D-Xylulose5-phosphate + alpha-D-Ribose 5-phosphate  (cytosol)
   Genes: CP102285_1_801

18. beta-D-Fructose 6-phosphate:D-glyceraldehyde-3-phosphate glycolaldehyde transferase (rxn15271_c0), EC 2.2.1.1
   Glyceraldehyde3-phosphate + 6-O-phosphonato-beta-D-fructofuranose ⇌ D-Xylulose5-phosphate + D-Erythrose4-phosphate  (cytosol)
   Genes: CP102285_1_801

19. sedoheptulose-7-phosphate:D-glyceraldehyde-3-phosphate glycolaldehydetransferase (rxn15630_c0), EC 2.2.1.1
   Aminofructose 6-phosphate + alpha-D-Ribose 5-phosphate ⇌ Sedoheptulose7-phosphate + Iminoerythrose 4-phosphate  (cytosol)
   Genes: CP102285_1_801

20. D-Sedoheptulose-7-phosphate:thiamin diphosphate glycolaldehydetransferase (rxn15640_c0), EC 2.2.1.1
   TPP + Sedoheptulose7-phosphate ⇌ 2-(1,2-Dihydroxyethyl)-TPP + alpha-D-Ribose 5-phosphate  (cytosol)
   Genes: CP102285_1_801

21. ATP:3-phospho-D-glycerate 1-phosphotransferase (rxn01100_c0), EC 2.7.2.3
   ATP + 3-Phosphoglycerate ⇌ ADP + 1,3-Bisphospho-D-glycerate  (cytosol)
   Genes: CP102285_1_883
   KEGG R01512; MetaNetX MNXR102538

22. beta-D-Fructose 1,6-bisphosphate 1-phosphohydrolase (rxn15494_c0), EC 3.1.3.11
   H2O + 1,6-di-O-phosphonato-beta-D-fructofuranose → Phosphate + 6-O-phosphonato-beta-D-fructofuranose  (cytosol)
   Genes: CP102285_1_1681

23. Fructose-bisphosphatase (rxn33589_c0), EC 3.1.3.11
   H2O + 1,6-di-O-phosphonato-beta-D-fructofuranose → Phosphate + D-fructose-6-phosphate  (cytosol)
   Genes: CP102285_1_1681

24. Ribulose Phosphate 3 Epimerase (rxn33862_c0), EC 5.1.3.1
   L-ribulose-5-phosphate ⇌ L-Xylulose 5-phosphate  (cytosol)
   Genes: CP102285_1_775